Metabolic pathways - Nocardia tengchongensis (part 6 of 9)
KEGG pathway ntc01100
Organism: Nocardia tengchongensis (Prokaryotes > Bacteria > Actinomycetota > Nocardia)
The steps and any description are KEGG's general ones. This genome's genes are matched to them by orthology.

[Further reactions]
- 2-Methylbenzyl alcohol <=> 2-Methylbenzaldehyde. 2-Methylbenzyl alcohol + NAD+ <=> 2-Methylbenzaldehyde + NADH + H+ (R05348, EC 1.1.1.90). Catalysed by aryl-alcohol dehydrogenase: KHQ06_00030.
- 3-Methylbenzyl alcohol <=> 3-Methylbenzaldehyde. 3-Methylbenzyl alcohol + NAD+ <=> 3-Methylbenzaldehyde + NADH + H+ (R05347, EC 1.1.1.90). Catalysed by aryl-alcohol dehydrogenase: KHQ06_00030.
- 2-(1,2-Epoxy-1,2-dihydrophenyl)acetyl-CoA <=> 2-Oxepin-2(3H)-ylideneacetyl-CoA (R09837, EC 5.3.3.18). Catalysed by 2-(1,2-epoxy-1,2-dihydrophenyl)acetyl-CoA isomerase: KHQ06_05575.
- 3-Oxo-5,6-dehydrosuberyl-CoA <=> 5-Carboxy-2-pentenoyl-CoA. 3-Oxo-5,6-dehydrosuberyl-CoA + CoA <=> 5-Carboxy-2-pentenoyl-CoA + Acetyl-CoA (R09839, EC 2.3.1.223). Catalysed by 2-(1,2-epoxy-1,2-dihydrophenyl)acetyl-CoA isomerase: KHQ06_05575.
- 5-Carboxy-2-pentenoyl-CoA <=> (3S)-3-Hydroxyadipyl-CoA. 5-Carboxy-2-pentenoyl-CoA + H2O <=> (3S)-3-Hydroxyadipyl-CoA (R06942, EC 4.2.1.17). Catalysed by enoyl-CoA hydratase: KHQ06_00230, KHQ06_34705; 3-hydroxyacyl-CoA dehydrogenase / enoyl-CoA hydratase / 3-hydroxybutyryl-CoA epimerase: KHQ06_07385.
- (3S)-3-Hydroxyadipyl-CoA <=> 3-Oxoadipyl-CoA. (3S)-3-Hydroxyadipyl-CoA + NAD+ <=> 3-Oxoadipyl-CoA + NADH + H+ (R06941, EC 1.1.1.157, 1.1.1.35). Catalysed by 3-hydroxybutyryl-CoA dehydrogenase: KHQ06_11295, KHQ06_37175; 3-hydroxyacyl-CoA dehydrogenase / enoyl-CoA hydratase / 3-hydroxybutyryl-CoA epimerase: KHQ06_07385.
- 3-Oxoadipyl-CoA <=> Succinyl-CoA. Succinyl-CoA + Acetyl-CoA <=> CoA + 3-Oxoadipyl-CoA (R00829, EC 2.3.1.16). Catalysed by acetyl-CoA acyltransferase: KHQ06_00890, KHQ06_05140, KHQ06_12910, KHQ06_22965.
- 3,4-Dihydroxy-L-phenylalanine <=> 4,5-seco-Dopa. 3,4-Dihydroxy-L-phenylalanine + Oxygen <=> 4,5-seco-Dopa (R08836, EC 1.13.11.-). Catalysed by 4,5-DOPA dioxygenase extradiol: ygiD (KHQ06_19670).
- 3-Hydroxyanthranilate <=> 2-Amino-3-carboxymuconate semialdehyde. 3-Hydroxyanthranilate + Oxygen <=> 2-Amino-3-carboxymuconate semialdehyde (R02665, EC 1.13.11.6). Catalysed by 3-hydroxyanthranilate 3,4-dioxygenase: KHQ06_24255.
- Pyruvate <=> L-Alanine. L-Alanine + 2-Oxoglutarate <=> Pyruvate + L-Glutamate (R00258, EC 2.6.1.2). Catalysed by alanine-synthesizing transaminase: KHQ06_04675, KHQ06_30465.
- 5,10-Methylenetetrahydromethanopterin <=> 5-Methyl-5,6,7,8-tetrahydromethanopterin. 5,10-Methylenetetrahydromethanopterin + Reduced coenzyme F420 <=> 5-Methyl-5,6,7,8-tetrahydromethanopterin + Coenzyme F420 (R04464, EC 1.5.98.2). Catalysed by 5,10-methylenetetrahydromethanopterin reductase: KHQ06_23305.
- (6Z,9Z,12Z,15Z,18Z,21Z)-Tetracosahexaenoyl-CoA => (2E,6Z,9Z,12Z,15Z,18Z,21Z)-Tetracosaheptaenoyl-CoA. (6Z,9Z,12Z,15Z,18Z,21Z)-Tetracosahexaenoyl-CoA + Oxygen <=> (2E,6Z,9Z,12Z,15Z,18Z,21Z)-Tetracosaheptaenoyl-CoA + Hydrogen peroxide (R07934, EC 1.3.3.6). Catalysed by acyl-CoA oxidase: KHQ06_21095, KHQ06_29720.
- (6Z,9Z,12Z,15Z,18Z)-Tetracosapentaenoyl-CoA => (2E,6Z,9Z,12Z,15Z,18Z)-Tetracosahexaenoyl-CoA. (6Z,9Z,12Z,15Z,18Z)-Tetracosapentaenoyl-CoA + Oxygen <=> (2E,6Z,9Z,12Z,15Z,18Z)-Tetracosahexaenoyl-CoA + Hydrogen peroxide (R07950, EC 1.3.3.6). Catalysed by acyl-CoA oxidase: KHQ06_21095, KHQ06_29720.
- Anthraniloyl-CoA <=> 2-Methylquinolin-4-ol. Anthraniloyl-CoA + 2 Malonyl-CoA <=> 2-Methylquinolin-4-ol + 3 CO2 + 3 CoA (R12049, EC 2.3.1.-). Catalysed by acyl carrier protein: KHQ06_15845, KHQ06_23710, KHQ06_35720.
- Indoleglycerol phosphate <=> Indole. Indoleglycerol phosphate <=> Indole + D-Glyceraldehyde 3-phosphate (R02340, EC 4.2.1.20). Catalysed by tryptophan synthase beta chain: trpB (KHQ06_18250); tryptophan synthase beta chain: KHQ06_37940.
- Phosphoenolpyruvate + D-Erythrose 4-phosphate <=> 2-Dehydro-3-deoxy-D-arabino-heptonate 7-phosphate. Phosphoenolpyruvate + D-Erythrose 4-phosphate + H2O <=> 2-Dehydro-3-deoxy-D-arabino-heptonate 7-phosphate + Orthophosphate (R01826, EC 2.5.1.54). Catalysed by 3-deoxy-7-phosphoheptulonate synthase: KHQ06_02900, KHQ06_17570.
- 3-Dehydroquinate <=> 3-Dehydroshikimate. 3-Dehydroquinate <=> 3-Dehydroshikimate + H2O (R03084, EC 4.2.1.10). Catalysed by 3-dehydroquinate dehydratase II: aroQ (KHQ06_04975).
- Shikimate 3-phosphate <=> 5-O-(1-Carboxyvinyl)-3-phosphoshikimate. Phosphoenolpyruvate + Shikimate 3-phosphate <=> Orthophosphate + 5-O-(1-Carboxyvinyl)-3-phosphoshikimate (R03460, EC 2.5.1.19). Catalysed by 3-phosphoshikimate 1-carboxyvinyltransferase: aroA (KHQ06_13005).
- Acetate <=> Acetyl phosphate. ATP + Acetate <=> ADP + Acetyl phosphate (R00315, EC 2.7.2.1). Catalysed by acetate kinase: KHQ06_04280.
- Acetate <=> Acetyl-CoA. ATP + Acetate + CoA <=> AMP + Diphosphate + Acetyl-CoA (R00235, EC 6.2.1.1). Catalysed by acetyl-CoA synthetase: KHQ06_14660, acsA (KHQ06_23690).
- 5,10-Methylenetetrahydrofolate <=> 5-Methyltetrahydrofolate. 5-Methyltetrahydrofolate + NAD+ <=> 5,10-Methylenetetrahydrofolate + NADH + H+ (R07168, EC 1.5.1.54). Catalysed by methylenetetrahydrofolate reductase (NADH): KHQ06_17605.
- 2-Oxo-3-hydroxy-4-phosphobutanoate <=> O-Phospho-4-hydroxy-L-threonine. O-Phospho-4-hydroxy-L-threonine + 2-Oxoglutarate <=> 2-Oxo-3-hydroxy-4-phosphobutanoate + L-Glutamate (R05085, EC 2.6.1.52). Catalysed by phosphoserine aminotransferase: KHQ06_02730.
- Pyridoxine phosphate <=> Pyridoxal phosphate. Pyridoxine phosphate + Oxygen <=> Hydrogen peroxide + Pyridoxal phosphate (R00278, EC 1.4.3.5). Catalysed by pyridoxamine 5'-phosphate oxidase: pdxH (KHQ06_02760), KHQ06_25065.
- L-4-Hydroxyphenylglycine + L-Arginine + L-Serine <=> Nocardicin G. 5 ATP + 3 L-4-Hydroxyphenylglycine + L-Arginine + L-Serine + H2O <=> 5 AMP + 5 Diphosphate + Nocardicin G + L-4-Hydroxyphenylglycyl-L-arginine (R10880). Catalysed by MbtH protein: KHQ06_03305, KHQ06_09845.
- Thiamin monophosphate <=> Thiamine. Thiamin monophosphate + H2O <=> Thiamine + Orthophosphate (R02135, EC 3.1.3.1, 3.1.3.100). Catalysed by alkaline phosphatase: KHQ06_23105; ribosome biogenesis GTPase / thiamine phosphate phosphatase: rsgA (KHQ06_06955).
- 2-trans,6-trans-Farnesal <=> Farnesoic acid. 2-trans,6-trans-Farnesal + NAD+ + H2O <=> Farnesoic acid + NADH + H+ (R08146, EC 1.2.1.3). Catalysed by aldehyde dehydrogenase (NAD+): KHQ06_04870, KHQ06_13505.
- 3-Ureidopropionate <=> beta-Alanine. 3-Ureidopropionate + H2O <=> beta-Alanine + CO2 + Ammonia (R00905, EC 3.5.1.6). Catalysed by beta-ureidopropionase: KHQ06_22160.
- (R)-3-Ureidoisobutyrate <=> (R)-3-Amino-2-methylpropanoate. (R)-3-Ureidoisobutyrate + H2O <=> (R)-3-Amino-2-methylpropanoate + CO2 + Ammonia (R04666, EC 3.5.1.6). Catalysed by beta-ureidopropionase: KHQ06_22160.
- Starch <=> Maltodextrin. Starch + n H2O <=> (n+1) Maltodextrin (R11261, EC 3.2.1.68). Catalysed by isoamylase: glgX (KHQ06_17955).
- L-Threonine <=> 2-Oxobutanoate. L-Threonine <=> 2-Oxobutanoate + Ammonia (R00996, EC 4.3.1.19). Catalysed by threonine dehydratase: KHQ06_18875, KHQ06_30380.
- (Gal)1 (GlcNAc)2 (S)1 <=> (Gal)1 (GlcNAc)1 (S)1. G13074 + H2O <=> G01391 + N-Acetyl-D-glucosamine (R07809, EC 3.2.1.52). Catalysed by hexosaminidase: KHQ06_15570.
- (Gal)1 (GlcNAc)2 (S)2 <=> (Gal)1 (GlcNAc)1 (S)1. G13073 + H2O <=> G01391 + N-Acetyl-D-glucosamine 6-sulfate (R07810, EC 3.2.1.52). Catalysed by hexosaminidase: KHQ06_15570.
- Ammonia <=> L-Glutamine. ATP + L-Glutamate + Ammonia <=> ADP + Orthophosphate + L-Glutamine (R00253, EC 6.3.1.2). Catalysed by glutamine synthetase: KHQ06_16430, glnA (KHQ06_22225), KHQ06_29505.
- Very-long-chain acyl-CoA <=> Very-long-chain alpha-carboxyacyl-CoA. ATP + Very-long-chain acyl-CoA + HCO3- <=> ADP + Orthophosphate + Very-long-chain alpha-carboxyacyl-CoA (R13256, EC 6.4.1.-). Catalysed by acetyl-CoA/propionyl-CoA/long-chain acyl-CoA carboxylase, biotin carboxylase, biotin carboxyl carrier protein: KHQ06_00560, KHQ06_30060; long-chain acyl-CoA carboxylase carboxyl transferase subunit: KHQ06_06765; propionyl-CoA/long-chain acyl-CoA carboxylase carboxyl transferase subunit: KHQ06_00585.
- Meromycolic acid <=> Meromycoloyl-[acp Pks13]. ATP + Meromycolic acid + Acyl-carrier protein <=> AMP + Diphosphate + Meromycoloyl-[acp Pks13] (R13274, EC 6.2.1.-). Catalysed by fatty acyl-AMP ligase FadD32: KHQ06_06755, KHQ06_37610.
- Trehalose monomycolate <=> Trehalose dimycolate. 2 Trehalose monomycolate <=> alpha,alpha-Trehalose + Trehalose dimycolate (R13277, EC 2.3.1.122). Catalysed by diacylglycerol O-acyltransferase / trehalose O-mycolyltransferase / mycolyltransferase Ag85: KHQ06_02190, KHQ06_06715, KHQ06_06720, KHQ06_06725, KHQ06_06735, KHQ06_09380, KHQ06_14985, KHQ06_17785, KHQ06_26480, KHQ06_27150.
- Trehalose monomycolate <=> mAGP. Trehalose monomycolate + AGP <=> alpha,alpha-Trehalose + mAGP (R13278, EC 2.3.1.-). Catalysed by diacylglycerol O-acyltransferase / trehalose O-mycolyltransferase / mycolyltransferase Ag85: KHQ06_02190, KHQ06_06715, KHQ06_06720, KHQ06_06725, KHQ06_06735, KHQ06_09380, KHQ06_14985, KHQ06_17785, KHQ06_26480, KHQ06_27150.
- Trehalose monomycolate + D-Glucose <=> Glucose monomycolate. Trehalose monomycolate + D-Glucose <=> alpha,alpha-Trehalose + Glucose monomycolate (R13280, EC 2.3.1.-). Catalysed by diacylglycerol O-acyltransferase / trehalose O-mycolyltransferase / mycolyltransferase Ag85: KHQ06_02190, KHQ06_06715, KHQ06_06720, KHQ06_06725, KHQ06_06735, KHQ06_09380, KHQ06_14985, KHQ06_17785, KHQ06_26480, KHQ06_27150.
- Chorismate <=> Anthranilate. Chorismate + Ammonia <=> Anthranilate + Pyruvate + H2O (R00985, EC 4.1.3.27). Catalysed by anthranilate synthase component I: KHQ06_18235.
- Chorismate <=> Anthranilate. Chorismate + L-Glutamine <=> Anthranilate + Pyruvate + L-Glutamate (R00986, EC 4.1.3.27). Catalysed by anthranilate synthase component I: KHQ06_18235.
- Anthranilate <=> N-(5-Phospho-D-ribosyl)anthranilate. N-(5-Phospho-D-ribosyl)anthranilate + Diphosphate <=> Anthranilate + 5-Phospho-alpha-D-ribose 1-diphosphate (R01073, EC 2.4.2.18). Catalysed by anthranilate phosphoribosyltransferase: trpD (KHQ06_17470).
- N-(5-Phospho-D-ribosyl)anthranilate <=> 1-(2-Carboxyphenylamino)-1-deoxy-D-ribulose 5-phosphate (R03509, EC 5.3.1.24). Catalysed by phosphoribosyl isomerase A: priA.
- 1-(2-Carboxyphenylamino)-1-deoxy-D-ribulose 5-phosphate <=> Indoleglycerol phosphate. 1-(2-Carboxyphenylamino)-1-deoxy-D-ribulose 5-phosphate <=> Indoleglycerol phosphate + CO2 + H2O (R03508, EC 4.1.1.48). Catalysed by indole-3-glycerol phosphate synthase: trpC (KHQ06_18245).
- Indoleglycerol phosphate <=> L-Tryptophan. L-Serine + Indoleglycerol phosphate <=> L-Tryptophan + D-Glyceraldehyde 3-phosphate + H2O (R02722, EC 4.2.1.20). Catalysed by tryptophan synthase beta chain: trpB; tryptophan synthase beta chain: KHQ06_37940.
- (2R)-O-Phospho-3-sulfolactate <=> (2R)-3-Sulfolactate. (2R)-O-Phospho-3-sulfolactate + H2O <=> (2R)-3-Sulfolactate + Orthophosphate (R05789, EC 3.1.3.71). Catalysed by 2-phosphosulfolactate phosphatase: KHQ06_14815.
- (2R)-3-Sulfolactate <=> 3-Sulfopyruvate. (2R)-3-Sulfolactate + NAD+ <=> 3-Sulfopyruvate + NADH + H+ (R07136, EC 1.1.1.37). Catalysed by malate dehydrogenase: KHQ06_28850.
- Homogentisate <=> 4-Maleylacetoacetate. Homogentisate + Oxygen <=> 4-Maleylacetoacetate (R02519, EC 1.13.11.5). Catalysed by homogentisate 1,2-dioxygenase: KHQ06_04040.
- 4-Fumarylacetoacetate <=> Acetoacetate + Fumarate. Acetoacetate + Fumarate <=> 4-Fumarylacetoacetate + H2O (R01364, EC 3.7.1.2). Catalysed by fumarylacetoacetase: fahA (KHQ06_04045).
- Propanoyl-CoA <=> Propenoyl-CoA. Propanoyl-CoA + Oxygen <=> Propenoyl-CoA + Hydrogen peroxide (R12356, EC 1.3.3.6). Catalysed by acyl-CoA oxidase: KHQ06_21095, KHQ06_29720.
- 3-Oxopropanoate <=> Acetyl-CoA. 3-Oxopropanoate + CoA + NAD+ <=> Acetyl-CoA + CO2 + NADH + H+ (R00705, EC 1.2.1.18, 1.2.1.27). Catalysed by malonate-semialdehyde dehydrogenase (acetylating) / methylmalonate-semialdehyde dehydrogenase: KHQ06_00250, KHQ06_32755.
- 3-Oxopropanoate <=> Acetyl-CoA. 3-Oxopropanoate + CoA + NADP+ <=> Acetyl-CoA + CO2 + NADPH + H+ (R00706, EC 1.2.1.18). Catalysed by malonate-semialdehyde dehydrogenase (acetylating) / methylmalonate-semialdehyde dehydrogenase: KHQ06_00250, KHQ06_32755.
- (S)-Hemiketal <=> (S)-DNPA. (S)-Hemiketal <=> (S)-DNPA + H2O (R09308, EC 4.2.1.-). Catalysed by actinorhodin biosynthesis protein ActVIA: KHQ06_29980; dehydratase: KHQ06_10635, KHQ06_36845.
- Acetoacetate <=> (R)-3-Hydroxybutanoate. (R)-3-Hydroxybutanoate + NAD+ <=> Acetoacetate + NADH + H+ (R01361, EC 1.1.1.30). Catalysed by 3-hydroxybutyrate dehydrogenase: KHQ06_30725.
- GTP <=> (8S)-3',8-Cyclo-7,8-dihydroguanosine 5'-triphosphate. GTP + S-Adenosyl-L-methionine + Reduced acceptor <=> (8S)-3',8-Cyclo-7,8-dihydroguanosine 5'-triphosphate + 5'-Deoxyadenosine + L-Methionine + Acceptor (R09394, EC 4.1.99.22). Catalysed by GTP 3',8-cyclase: moaA (KHQ06_34845).
- Precursor Z <=> Molybdopterin. Precursor Z + 2 Thiocarboxy-[sulfur-carrier protein] <=> Molybdopterin + 2 Sulfur-carrier protein (R09395, EC 2.8.1.12). Catalysed by molybdopterin synthase catalytic subunit: KHQ06_34860.
- Adenylated molybdopterin <=> Molybdoenzyme molybdenum cofactor. Adenylated molybdopterin + Molybdate <=> Molybdoenzyme molybdenum cofactor + AMP + H2O (R09735, EC 2.10.1.1). Catalysed by molybdopterin molybdotransferase: KHQ06_10495, KHQ06_34850.
- L-Serine <=> Pyruvate. L-Serine <=> Pyruvate + Ammonia (R00220, EC 4.3.1.19). Catalysed by threonine dehydratase: KHQ06_18875, KHQ06_30380.
- 3-Aminopropanal <=> beta-Alanine. 3-Aminopropanal + NAD+ + H2O <=> beta-Alanine + NADH + H+ (R00904, EC 1.2.1.3). Catalysed by aldehyde dehydrogenase (NAD+): KHQ06_04870, KHQ06_13505.
- 8-Amino-7-(carboxyamino)nonanoate <=> Dethiobiotin. 8-Amino-7-(carboxyamino)nonanoate + ATP <=> Dethiobiotin + ADP + Orthophosphate (R12934, EC 6.3.3.3). Catalysed by dethiobiotin synthetase: bioD.
- D-Glucose 1-phosphate <=> CDP-glucose. CTP + D-Glucose 1-phosphate <=> Diphosphate + CDP-glucose (R00956, EC 2.7.7.33). Catalysed by glucose-1-phosphate cytidylyltransferase: KHQ06_21030.
- 1D-myo-Inositol 3-phosphate <=> myo-Inositol. 1D-myo-Inositol 3-phosphate + H2O <=> myo-Inositol + Orthophosphate (R01187, EC 3.1.3.25). Catalysed by myo-inositol-1(or 4)-monophosphatase: KHQ06_08140, KHQ06_18200, KHQ06_30555.
- alpha-D-Galactose <=> alpha-D-Galactose 1-phosphate. ATP + alpha-D-Galactose <=> ADP + alpha-D-Galactose 1-phosphate (R01092, EC 2.7.1.6). Catalysed by galactokinase: galK (KHQ06_13910).
- 2-Oxo-2,3-dihydrofuran-5-acetate <=> 3-Oxoadipate. 2-Oxo-2,3-dihydrofuran-5-acetate + H2O <=> 3-Oxoadipate (R02991, EC 3.1.1.24). Catalysed by 3-oxoadipate enol-lactonase: KHQ06_01145, KHQ06_11325.
- sn-Glycerol 3-phosphate <=> 1-Acyl-sn-glycerol 3-phosphate. sn-Glycerol 3-phosphate + Acyl-CoA <=> 1-Acyl-sn-glycerol 3-phosphate + CoA (R00851, EC 2.3.1.15). Catalysed by glycerol-3-phosphate O-acyltransferase: KHQ06_02935.
- 1-Acyl-sn-glycerol 3-phosphate <=> Phosphatidate. Phosphatidate + CoA <=> 1-Acyl-sn-glycerol 3-phosphate + Acyl-CoA (R02241, EC 2.3.1.51). Catalysed by 1-acyl-sn-glycerol-3-phosphate acyltransferase: KHQ06_11030, KHQ06_17560, KHQ06_20225.
- 1,2-Diacyl-sn-glycerol <=> Triacylglycerol. Triacylglycerol + CoA <=> 1,2-Diacyl-sn-glycerol + Acyl-CoA (R02251, EC 2.3.1.20). Catalysed by wax synthase / diacylglycerol O-acyltransferase: KHQ06_02545, KHQ06_12950, KHQ06_14850, KHQ06_20890, KHQ06_23610, KHQ06_31330; diacylglycerol O-acyltransferase / trehalose O-mycolyltransferase / mycolyltransferase Ag85: KHQ06_02190, KHQ06_06715, KHQ06_06720, KHQ06_06725, KHQ06_06735, KHQ06_09380, KHQ06_14985, KHQ06_17785, KHQ06_26480, KHQ06_27150.
- 2-Hydroxy-5-methyl-1-naphthoate <=> 2,7-Dihydroxy-5-methyl-1-naphthoate. 2-Hydroxy-5-methyl-1-naphthoate + 2 Reduced ferredoxin + 2 H+ + Oxygen <=> 2,7-Dihydroxy-5-methyl-1-naphthoate + 2 Oxidized ferredoxin + H2O (R10796, EC 1.14.15.31). Catalysed by 2-hydroxy-5-methyl-1-naphthoate 7-hydroxylase: KHQ06_14085, KHQ06_15520, KHQ06_27165.
- 2,5-Dioxopentanoate <=> 2-Oxoglutarate. 2,5-Dioxopentanoate + NADP+ + H2O <=> 2-Oxoglutarate + NADPH + H+ (R00264, EC 1.2.1.3). Catalysed by aldehyde dehydrogenase (NAD+): KHQ06_04870, KHQ06_13505.
- (S)-1-Pyrroline-5-carboxylate <=> L-Proline. L-Proline + NAD+ <=> (S)-1-Pyrroline-5-carboxylate + NADH + H+ (R01248, EC 1.5.1.2). Catalysed by pyrroline-5-carboxylate reductase: KHQ06_09105.
- delta-Carotene <=> alpha-Carotene (R06962, EC 5.5.1.19). Catalysed by lycopene beta-cyclase: KHQ06_02145.
- dTDP-4-oxo-6-deoxy-D-glucose <=> dTDP-4-amino-4,6-dideoxy-D-galactose. dTDP-4-amino-4,6-dideoxy-D-galactose + 2-Oxoglutarate <=> dTDP-4-oxo-6-deoxy-D-glucose + L-Glutamate (R04438, EC 2.6.1.59). Catalysed by dTDP-4-amino-4,6-dideoxygalactose transaminase: rffA (KHQ06_18935).
- Benzyl alcohol <=> Benzaldehyde. Benzyl alcohol + NAD+ <=> Benzaldehyde + NADH + H+ (R01763, EC 1.1.1.90). Catalysed by aryl-alcohol dehydrogenase: KHQ06_00030.
- L-Arogenate <=> L-Phenylalanine. L-Arogenate <=> L-Phenylalanine + H2O + CO2 (R00691, EC 4.2.1.51). Catalysed by prephenate dehydratase: pheA.
- O-Acetyl-L-serine + Hydrogen sulfide <=> L-Cysteine. O-Acetyl-L-serine + Hydrogen sulfide <=> L-Cysteine + Acetate (R00897, EC 2.5.1.47). Catalysed by cysteine synthase: KHQ06_37195.
- Methane <=> Methanol. Methane + Oxygen + NADH + H+ <=> Methanol + NAD+ + H2O (R01142, EC 1.14.13.25). Catalysed by methane monooxygenase component C: KHQ06_23890.
- Hexadecanoic acid <=> Palmitoyl-CoA. ATP + Hexadecanoic acid + CoA <=> AMP + Palmitoyl-CoA + Diphosphate (R01280, EC 6.2.1.3). Catalysed by long-chain-fatty-acid---CoA ligase: KHQ06_12470, KHQ06_16015.
- Ubiquinone + NADH + H+ => Ubiquinol + NAD+. Ubiquinone + NADH + H+ + 4 H+ <=> Ubiquinol + NAD+ + 4 H+ (R11945, EC 7.1.1.2). Catalysed by NADH-quinone oxidoreductase subunit A: KHQ06_22860; NADH-quinone oxidoreductase subunit C: KHQ06_22850; NADH-quinone oxidoreductase subunit D: KHQ06_22845; NADH-quinone oxidoreductase subunit E: nuoE (KHQ06_22840); NADH-quinone oxidoreductase subunit F: nuoF (KHQ06_22835); NADH-quinone oxidoreductase subunit H: nuoH (KHQ06_22825); NADH-quinone oxidoreductase subunit J: KHQ06_22820; NADH-quinone oxidoreductase subunit K: nuoK (KHQ06_22815); NADH-quinone oxidoreductase subunit L: nuoL (KHQ06_22810); NADH-quinone oxidoreductase subunit N: nuoN (KHQ06_22800).
- D-Ribose 5-phosphate <=> 5-Phospho-alpha-D-ribose 1-diphosphate. ATP + D-Ribose 5-phosphate <=> AMP + 5-Phospho-alpha-D-ribose 1-diphosphate (R01049, EC 2.7.6.1). Catalysed by ribose-phosphate pyrophosphokinase: KHQ06_11095.
- D-Ribose 5-phosphate + D-Glyceraldehyde 3-phosphate + L-Glutamine <=> Pyridoxal phosphate. D-Ribose 5-phosphate + D-Glyceraldehyde 3-phosphate + L-Glutamine <=> Pyridoxal phosphate + L-Glutamate + 3 H2O + Orthophosphate (R10089, EC 4.3.3.6). Catalysed by pyridoxal 5'-phosphate synthase pdxS subunit: pdxS (KHQ06_29270); pyridoxal 5'-phosphate synthase pdxT subunit: pdxT (KHQ06_29185).
- 2-Oxoadipate <=> Glutaryl-CoA. 2-Oxoadipate + CoA + NAD+ <=> Glutaryl-CoA + CO2 + NADH + H+ (R01933, EC 1.2.1.-). Catalysed by dihydrolipoyl dehydrogenase: lpdA.
- Malonyl-[acyl-carrier protein] + Hexadecanoyl-[acp] <=> 3-Oxostearoyl-[acp]. Hexadecanoyl-[acp] + Malonyl-[acyl-carrier protein] <=> 3-Oxostearoyl-[acp] + Acyl-carrier protein + CO2 (R07762, EC 2.3.1.179, 2.3.1.-). Catalysed by 3-oxoacyl-[acyl-carrier-protein] synthase II: KHQ06_14565, KHQ06_14570, KHQ06_14580, KHQ06_18585; fatty acid synthase, bacteria type: KHQ06_36770.
- 3-Oxostearoyl-[acp] <=> (3R)-3-Hydroxyoctadecanoyl-[acyl-carrier protein]. 3-Oxostearoyl-[acp] + NADPH + H+ <=> (3R)-3-Hydroxyoctadecanoyl-[acyl-carrier protein] + NADP+ (R07763, EC 1.1.1.100, 2.3.1.-). Catalysed by 3-oxoacyl-[acyl-carrier protein] reductase: KHQ06_03570, KHQ06_04790, KHQ06_14590, fabG, KHQ06_20680, KHQ06_21775; fatty acid synthase, bacteria type: KHQ06_36770.
- (3R)-3-Hydroxyoctadecanoyl-[acyl-carrier protein] <=> (2E)-Octadecenoyl-[acp]. (3R)-3-Hydroxyoctadecanoyl-[acyl-carrier protein] <=> (2E)-Octadecenoyl-[acp] + H2O (R07764, EC 2.3.1.-). Catalysed by 3-hydroxyacyl-[acyl-carrier-protein] dehydratase: KHQ06_14575, KHQ06_14585; fatty acid synthase, bacteria type: KHQ06_36770.
- (2E)-Octadecenoyl-[acp] <=> Octadecanoyl-[acyl-carrier protein]. (2E)-Octadecenoyl-[acp] + NADH + H+ <=> Octadecanoyl-[acyl-carrier protein] + NAD+ (R07765, EC 2.3.1.-). Catalysed by fatty acid synthase, bacteria type: KHQ06_36770.
- Retinol <=> Retinal. Retinol + NAD+ <=> Retinal + NADH + H+ (R02124, EC 1.1.1.1). Catalysed by alcohol dehydrogenase: KHQ06_22630; alcohol dehydrogenase, propanol-preferring: KHQ06_11445, KHQ06_23760, KHQ06_27500.
- CoA <=> Acyl-carrier protein. CoA + Apo-[acyl-carrier protein] <=> Adenosine 3',5'-bisphosphate + Acyl-carrier protein (R01625, EC 2.7.8.7). Catalysed by holo-[acyl-carrier protein] synthase: KHQ06_36765.
- Pantetheine 4'-phosphate <=> Dephospho-CoA. Dephospho-CoA + H2O <=> Pantetheine 4'-phosphate + AMP (R03036, EC 3.6.1.9). Catalysed by nucleoside triphosphate diphosphatase: KHQ06_11125.
- Hexadecanoyl-[acp] <=> Hexadecenoyl-[acyl-carrier protein]. Hexadecanoyl-[acp] + 2 Reduced ferredoxin + Oxygen + 2 H+ <=> Hexadecenoyl-[acyl-carrier protein] + 2 Oxidized ferredoxin + 2 H2O (R08161, EC 1.14.19.2). Catalysed by acyl-[acyl-carrier protein] desaturase: KHQ06_00530, KHQ06_02980, KHQ06_11795, KHQ06_24100, KHQ06_27005, KHQ06_27555, KHQ06_30360, KHQ06_31135, KHQ06_37620.
- Hexadecanoyl-[acp] <=> Palmitoyl-CoA. Hexadecanoyl-[acp] + CoA <=> Palmitoyl-CoA + Acyl-carrier protein (R10700, EC 2.3.1.-). Catalysed by fatty acid synthase, bacteria type: KHQ06_36770.
- Acetoacetyl-CoA <=> Acetoacetate. Succinyl-CoA + Acetoacetate <=> Succinate + Acetoacetyl-CoA (R00410, EC 2.8.3.5). Catalysed by 3-oxoacid CoA-transferase subunit A: KHQ06_16025; 3-oxoacid CoA-transferase subunit B: KHQ06_16020.
- Acetoacetyl-CoA <=> Acetoacetate. ATP + Acetoacetate + CoA <=> AMP + Diphosphate + Acetoacetyl-CoA (R01357, EC 6.2.1.16). Catalysed by acetoacetyl-CoA synthetase: KHQ06_09905, KHQ06_24180, KHQ06_30720.
- Acetoacetyl-CoA <=> (S)-3-Hydroxybutanoyl-CoA. (S)-3-Hydroxybutanoyl-CoA + NADP+ <=> Acetoacetyl-CoA + NADPH + H+ (R01976, EC 1.1.1.157). Catalysed by 3-hydroxybutyryl-CoA dehydrogenase: KHQ06_11295, KHQ06_37175.
- (S)-3-Hydroxybutanoyl-CoA <=> (R)-3-Hydroxybutanoyl-CoA (R03276, EC 5.1.2.3). Catalysed by 3-hydroxyacyl-CoA dehydrogenase / enoyl-CoA hydratase / 3-hydroxybutyryl-CoA epimerase: KHQ06_07385.
- (R)-3-Hydroxybutanoyl-CoA <=> Poly-beta-hydroxybutyrate. n (R)-3-Hydroxybutanoyl-CoA <=> Poly-beta-hydroxybutyrate + n CoA (R04254, EC 2.3.1.304). Catalysed by poly[(R)-3-hydroxyalkanoate] polymerase subunit PhaC: KHQ06_13100.
- 3-Oxopropanoate <=> beta-Alanine. beta-Alanine + 2-Oxoglutarate <=> 3-Oxopropanoate + L-Glutamate (R00908, EC 2.6.1.19, 2.6.1.55). Catalysed by 4-aminobutyrate aminotransferase / (S)-3-amino-2-methylpropionate transaminase / 5-aminovalerate transaminase: gabT; taurine---2-oxoglutarate transaminase: KHQ06_32760.
- Propanoyl-CoA <=> 2-Methylacetoacetyl-CoA. Propanoyl-CoA + Acetyl-CoA <=> CoA + 2-Methylacetoacetyl-CoA (R00927, EC 2.3.1.16). Catalysed by acetyl-CoA acyltransferase: KHQ06_00890, KHQ06_05140, KHQ06_12910, KHQ06_22965.
- Propanoyl-CoA <=> Enzyme N6-(S-propyldihydrolipoyl)lysine. Propanoyl-CoA + Enzyme N6-(dihydrolipoyl)lysine <=> CoA + Enzyme N6-(S-propyldihydrolipoyl)lysine (R10998, EC 2.3.1.168). Catalysed by 2-oxoisovalerate dehydrogenase E2 component (dihydrolipoyl transacylase): KHQ06_00355.
- 2,5-Dichloro-4-oxohex-2-enedioate <=> 2,5-Dichloro-carboxymethylenebut-2-en-4-olide. 2,5-Dichloro-carboxymethylenebut-2-en-4-olide + H2O <=> 2,5-Dichloro-4-oxohex-2-enedioate (R06835, EC 3.1.1.45). Catalysed by carboxymethylenebutenolidase: KHQ06_02485, KHQ06_07015, KHQ06_35880.
- Fumarate <=> L-Aspartate. L-Aspartate <=> Fumarate + Ammonia (R00490, EC 4.3.1.1). Catalysed by aspartate ammonia-lyase: aspA (KHQ06_03775).
- L-Glutamate <=> L-Glutamine. L-Glutamine + H2O <=> L-Glutamate + Ammonia (R00256, EC 3.5.1.2, 6.3.5.5). Catalysed by glutaminase: glsA (KHQ06_30420); carbamoyl-phosphate synthase small subunit: carA; phosphoribosylformylglycinamidine synthase subunit PurQ / glutaminase: purQ.
- L-Glutamate <=> D-Glutamate (R00260, EC 5.1.1.3). Catalysed by glutamate racemase: KHQ06_09750.
- 2-Oxoglutarate <=> L-Glutamate. 2 L-Glutamate + NADP+ <=> L-Glutamine + 2-Oxoglutarate + NADPH + H+ (R00114, EC 1.4.1.13). Catalysed by glutamate synthase (NADPH) large chain: gltB; glutamate synthase (NADPH) small chain: KHQ06_06160.
- L-Glutamate <=> (S)-1-Pyrroline-5-carboxylate. (S)-1-Pyrroline-5-carboxylate + NAD+ + 2 H2O <=> L-Glutamate + NADH + H+ (R00707, EC 1.2.1.88). Catalysed by 1-pyrroline-5-carboxylate dehydrogenase: pruA.
- 2-Oxoglutarate <=> L-Glutamate. L-Glutamate + NAD+ + H2O <=> 2-Oxoglutarate + Ammonia + NADH + H+ (R00243, EC 1.4.1.2). Catalysed by glutamate dehydrogenase: KHQ06_36235.
- Glyoxylate <=> 2-Hydroxy-3-oxopropanoate. 2 Glyoxylate <=> 2-Hydroxy-3-oxopropanoate + CO2 (R00013, EC 4.1.1.47). Catalysed by tartronate-semialdehyde synthase: gcl (KHQ06_14270).
- L-erythro-4-Hydroxyglutamate <=> L-1-Pyrroline-3-hydroxy-5-carboxylate. L-1-Pyrroline-3-hydroxy-5-carboxylate + NAD+ + 2 H2O <=> L-erythro-4-Hydroxyglutamate + NADH + H+ (R04444, EC 1.2.1.88). Catalysed by 1-pyrroline-5-carboxylate dehydrogenase: pruA.
- L-erythro-4-Hydroxyglutamate <=> L-1-Pyrroline-3-hydroxy-5-carboxylate. L-1-Pyrroline-3-hydroxy-5-carboxylate + NADP+ + 2 H2O <=> L-erythro-4-Hydroxyglutamate + NADPH + H+ (R04445, EC 1.2.1.88). Catalysed by 1-pyrroline-5-carboxylate dehydrogenase: pruA.
- L-erythro-4-Hydroxyglutamate <=> L-4-Hydroxyglutamate semialdehyde. L-erythro-4-Hydroxyglutamate + NADH + H+ <=> L-4-Hydroxyglutamate semialdehyde + NAD+ + H2O (R05051, EC 1.2.1.88). Catalysed by 1-pyrroline-5-carboxylate dehydrogenase: pruA.
- Hydroxypyruvate <=> 2-Hydroxy-3-oxopropanoate (R01394, EC 5.3.1.22). Catalysed by hydroxypyruvate isomerase: KHQ06_14260, KHQ06_27660.
- alpha-Aminopropiononitrile <=> Alanine. alpha-Aminopropiononitrile + 2 H2O <=> Alanine + Ammonia (R03542, EC 3.5.5.1). Catalysed by nitrilase: KHQ06_01410.
- gamma-Amino-gamma-cyanobutanoate <=> Glutamate. gamma-Amino-gamma-cyanobutanoate + 2 H2O <=> Glutamate + Ammonia (R01887, EC 3.5.5.1). Catalysed by nitrilase: KHQ06_01410.
- (S)-Lactate <=> Acetate. (S)-Lactate + Oxygen <=> Acetate + CO2 + H2O (R00319, EC 1.13.12.4). Catalysed by lactate 2-monooxygenase: KHQ06_06990.
- Acetate <=> Acetyl adenylate. ATP + Acetate <=> Diphosphate + Acetyl adenylate (R00316, EC 6.2.1.1). Catalysed by acetyl-CoA synthetase: KHQ06_14660, acsA.
- Acetyl adenylate <=> Acetyl-CoA. Acetyl adenylate + CoA <=> AMP + Acetyl-CoA (R00236, EC 6.2.1.1). Catalysed by acetyl-CoA synthetase: KHQ06_14660, acsA.
- Acetaldehyde <=> Acetate. Acetaldehyde + NAD+ + H2O <=> Acetate + NADH + H+ (R00710, EC 1.2.1.3). Catalysed by aldehyde dehydrogenase (NAD+): KHQ06_04870, KHQ06_13505.
- Acetaldehyde <=> Acetate. Acetaldehyde + NADP+ + H2O <=> Acetate + NADPH + H+ (R00711, EC 1.2.1.-). Catalysed by aldehyde dehydrogenase: KHQ06_23130.
- Acetyl phosphate <=> Acetate. Acetyl phosphate + H2O <=> Acetate + Orthophosphate (R00317, EC 3.6.1.7). Catalysed by acylphosphatase: KHQ06_33845.
- D-Alanine <=> D-Alanyl-D-alanine. ATP + 2 D-Alanine <=> ADP + Orthophosphate + D-Alanyl-D-alanine (R01150, EC 6.3.2.4). Catalysed by D-alanine-D-alanine ligase: KHQ06_34065.
- Pyruvate <=> Mercaptopyruvate. Mercaptopyruvate + Thioredoxin <=> Hydrogen sulfide + Pyruvate + Thioredoxin disulfide (R03105, EC 2.8.1.2). Catalysed by thiosulfate/3-mercaptopyruvate sulfurtransferase: KHQ06_00330, KHQ06_00565, KHQ06_03070.
- D-Cysteine <=> Pyruvate. D-Cysteine + H2O <=> Hydrogen sulfide + Ammonia + Pyruvate (R01874, EC 4.4.1.15). Catalysed by D-cysteine desulfhydrase: KHQ06_20440.
- Pyruvate <=> Acetate. Pyruvate + Ubiquinone + H2O <=> Acetate + Ubiquinol + CO2 (R03145, EC 1.2.5.1). Catalysed by pyruvate dehydrogenase (quinone): KHQ06_27835.
- L-Cysteine + [Enzyme]-cysteine <=> [Enzyme]-S-sulfanylcysteine. [Enzyme]-cysteine + L-Cysteine <=> [Enzyme]-S-sulfanylcysteine + L-Alanine (R07460, EC 2.8.1.7). Catalysed by cysteine desulfurase: KHQ06_11060, KHQ06_34495.
- 3-Sulfino-L-alanine <=> Hypotaurine. 3-Sulfino-L-alanine <=> Hypotaurine + CO2 (R02466, EC 4.1.1.15). Catalysed by glutamate decarboxylase: KHQ06_03230.
- Taurine <=> L-Cysteate. L-Cysteate <=> Taurine + CO2 (R01682, EC 4.1.1.15). Catalysed by glutamate decarboxylase: KHQ06_03230.
- Taurine <=> Sulfoacetaldehyde. Taurine + 2-Oxoglutarate <=> Sulfoacetaldehyde + L-Glutamate (R01684, EC 2.6.1.55). Catalysed by taurine---2-oxoglutarate transaminase: KHQ06_32760.
- Phosphoenolpyruvate <=> Pyruvate. Nucleoside triphosphate + Pyruvate <=> NDP + Phosphoenolpyruvate (R02320, EC 2.7.1.40). Catalysed by pyruvate kinase: pyk.
